l_helveticus_CNRZ32 (BioSystemsUM/lab_models): Pyruvate metabolism
Organism: an organism or community that the file does not name
6 reactions and 6 genes.
The model file names no subsystems; reactions are grouped by the subsystem or pathway that their identifiers have in BiGG, VMH, KEGG or MetaCyc, so a group may be only a fragment of its pathway.

- H+ + NADH + Pyruvate <=> D-Lactate + NAD+ in the cytoplasm. D-lactate dehydrogenase (EC 1.1.1.28), encoded by LHE_RS11740.
- Ethanol + NAD+ <=> Acetaldehyde + H+ + NADH in the cytoplasm. Alcohol dehydrogenase (ethanol) (EC 1.1.1.1, 1.1.1.71), encoded by adhE [LHE_RS14225].
- Acetaldehyde + CoA + NAD+ <=> Acetyl-CoA + H+ + NADH in the cytoplasm. Acetaldehyde dehydrogenase (acetylating) (EC 1.2.1.10), encoded by adhE [LHE_RS14225].
- Acetyl-CoA + Phosphate <=> Acetyl phosphate + CoA in the cytoplasm. Phosphotransacetylase (EC 2.3.1.8), encoded by pta [LHE_RS15565].
- Acetate + ATP <=> Acetyl phosphate + ADP in the cytoplasm. Acetate kinase (EC 2.7.2.1, 2.7.2.15), encoded by LHE_RS14255 or LHE_RS15725.
- Acetyl phosphate + H2O => Acetate + H+ + Phosphate in the cytoplasm. Acylphosphatase (EC 3.6.1.7), encoded by LHE_RS20120.

Genes: LHE_RS14255, LHE_RS15725, adhE, LHE_RS11740, LHE_RS20120, pta